One subsystem of AGORA2 Salmonella enterica subsp enterica serovar Paratyphi A str GZ9A00052, a genome-scale metabolic model of Salmonella enterica subsp enterica serovar Paratyphi A str GZ9A00052, version 2.01: 12 reactions and 14 genes.

- 3-Hydroxyphenylacetate + H+ + NADH + O2 → (3,4-dihydroxyphenyl)acetate + H2O + NAD+ in the cytosol. 3-Hydroxyphenylacetate,NADH:oxygen oxidoreductase (3-hydroxylating) (EC 1.14.13.3), encoded by GZSPA_RS14605.
- (3,4-dihydroxyphenyl)acetate + O2 → 5-Carboxymethyl-2-hydroxymuconate semialdehyde + H+ in the cytosol. 3,4-dihydroxyphenylacetate 2,3-dioxygenase (EC 1.13.11.15), encoded by GZSPA_RS14590.
- 5-Carboxymethyl-2-hydroxymuconate semialdehyde + H2O + NAD+ → 5-Carboxymethyl-2-hydroxymuconate + 2 H+ + NADH in the cytosol. 4 carboxy 2 hydroxymuconate 6 semialdehyde dehydrogenase (EC 1.1.1.312), encoded by GZSPA_RS14595.
- 5-Carboxymethyl-2-hydroxymuconate ⇌ 5-Carboxy-2-oxohept-3-enedioate in the cytosol. 5 carboxymethyl 2 hydroxymuconate delta isomerase (EC 5.3.3.10), encoded by GZSPA_RS14585.
- 4-hydroxyphenylacetate + H+ + NADH + O2 → (3,4-dihydroxyphenyl)acetate + H2O + NAD+ in the cytosol. 4-hydroxyphenylacetate,nadh[c]:oxygen oxidoreductase (3-hydroxylating) (EC 1.14.13.3), encoded by GZSPA_RS14605.
- L-Arogenate + NAD+ ⇌ CO2 + NADH + L-tyrosine in the cytosol. Arogenate dehydrogenase (NAD+) (EC 1.3.1.43), encoded by 1072569.3.2616_10_23.peg.
- S-Adenosyl-L-methionine + NADPH + L-tyrosine ⇌ 5-Deoxyadenosine + H+ + Iminoglycine + L-methionine + NADP+ + p-Cresol in the cytosol. 2-iminoacetate synthase, encoded by 1072569.3.4208.peg.
- 2-Oxoglutarate + L-tyrosine ⇌ 3-(4-hydroxyphenyl)pyruvate + L-glutamate in the cytosol. Tyrosine Transaminase (EC 2.6.1.1, 2.6.1.5, 2.6.1.57, 2.6.1.9), encoded by 1072569.3.1329_21.peg or 1072569.3.1853_21.peg or 1072569.3.3584_21.peg or 1072569.3.4276_16.peg or 1072569.3.773_20.peg.
- 2-Oxohept-3-ene-1,7-dioate + H2O → 2,4-Dihydroxyhept-2-enedioate in the cytosol. 2-oxo-hept-3-ene-1,7-dioate hydratase (EC 4.2.1.-), encoded by GZSPA_RS14580.
- 2,4-Dihydroxyhept-2-enedioate → Pyruvate + Succinic semialdehyde in the cytosol. 2,4-dihydroxyhept-2-ene-1,7-dioic acid aldolase (EC 4.1.2.52), encoded by GZSPA_RS14575.
- NAD+ + Prephenate → 3-(4-hydroxyphenyl)pyruvate + CO2 + NADH in the cytosol. prephenate dehydrogenase (EC 1.3.1.12), encoded by 1072569.3.2616_10_23.peg.
- NADP+ + Prephenate → 3-(4-hydroxyphenyl)pyruvate + CO2 + NADPH in the cytosol. PrephenateNADP+ oxidoreductase(decarboxylating) (EC 1.3.1.13), encoded by GZSPA_RS18150.

Genes: 1072569.3.4208.peg, GZSPA_RS14605, GZSPA_RS14595, GZSPA_RS14585, GZSPA_RS14575, GZSPA_RS14590, 1072569.3.2616_10_23.peg, GZSPA_RS14580, GZSPA_RS18150, 1072569.3.1329_21.peg, 1072569.3.1853_21.peg, 1072569.3.3584_21.peg, 1072569.3.4276_16.peg, 1072569.3.773_20.peg

Subsystem: Tyrosine metabolism